Bdivergens1802A (maureencarey/paradigm): Porphyrin and chlorophyll metabolism
Organism: an organism or community that the file does not name
5 reactions and 7 genes.
The model file names no subsystems; reactions are grouped by the subsystem or pathway that their identifiers have in BiGG, VMH, KEGG or MetaCyc, so a group may be only a fragment of its pathway.

1. Ferrochelatase, EC 4.99.1.1
   Fe2+ + Protoporphyrin -> Protoheme C34H30FeN4O4  (cytoplasm)
   Genes: Bdiv_007730c
   Rhea 22585, 22587; KEGG R00310; MetaNetX MNXR99471

2. Heme c ligase (mitochondria), EC 4.4.1.17
   Apocytochrome c + Protoheme C34H30FeN4O4 -> Cytochrome c  (cytoplasm)
   Genes: Bdiv_021530-t42_1-p1 or Bdiv_015770-t42_1-p1
   KEGG R02480; MetaNetX MNXR138510

3. Heme c ligase (chloroplast), EC 4.4.1.17
   Apocytochrome c + Protoheme C34H30FeN4O4 -> Cytochrome c  (cytoplasm)
   Genes: Bdiv_021530-t42_1-p1 or Bdiv_015770-t42_1-p1
   KEGG R02480; MetaNetX MNXR138510

4. Porphobilinogen synthase, EC 4.2.1.24
   2 5-Amino-4-oxopentanoate + H+ -> 2 H2O + Porphobilinogen  (cytoplasm)
   Genes: Bdiv_030940-t42_1-p1
   Rhea 24065, 24066; KEGG R00036; MetaNetX MNXR103095

5. Heme O monooxygenase  mitochondrial
   Heme O C49H56FeN4O5 + NADH + O2 -> H2O + Heme A C49H55FeN4O6 + NAD+  (cytoplasm)
   Genes: Bdiv_008290c-t42_1-p1 and Bdiv_013960c-t42_1-p1 and Bdiv_039310-t42_1-p1
   MetaNetX MNXR100595

Genes: Bdiv_007730c, Bdiv_030940-t42_1-p1, Bdiv_021530-t42_1-p1, Bdiv_015770-t42_1-p1, Bdiv_008290c-t42_1-p1, Bdiv_013960c-t42_1-p1, Bdiv_039310-t42_1-p1